Pyruvate metabolism in Salmonella agona (strain SL483)
Subsystem of Path2Models BMID000000140452, a genome-scale metabolic model of Salmonella agona (strain SL483). It holds 44 reactions and 100 genes.
The model assigns no subsystems; reactions are grouped by the KEGG pathway of their KEGG reaction, so a group may be only a fragment of its pathway. Arrows are two-way because the pipeline did not curate directions.

1. Acetyl-CoA:acetyl-CoA C-acetyltransferase (MNXR341_i), EC 2.3.1.16, 2.3.1.9
   CoA + acetoacetyl-CoA(4-) <=> 2 acetyl-CoA(4-)  (intracellular)
   Genes: SeAg_B3171

2. acetyl-CoA:enzyme N6-(dihydrolipoyl)lysine S-acetyltransferase (MNXR15075_i), EC 2.3.1.12
   dihydrolipoylprotein + acetyl-CoA(4-) <=> CoA + [Dihydrolipoyllysine-residue acetyltransferase] S-acetyldihydrolipoyllysine  (intracellular)
   Genes: SeAg_B0175 or SeAg_B0174 or SeAg_B0176

3. R03270 (MNXR59470_i), EC 1.2.4.1
   H(+) + [Dihydrolipoyllysine-residue acetyltransferase] S-acetyldihydrolipoyllysine + Thiamine diphosphate <=> 2-Hydroxyethyl-ThPP + Enzyme N6-(lipoyl)lysine  (intracellular)
   Genes: SeAg_B0174 or SeAg_B0175 or SeAg_B0176

4. pyruvate:thiamin diphosphate acetaldehydetransferase (decarboxylating) (MNXR59103_i), EC 1.2.4.1, 2.2.1.6, 4.1.1.1
   H(+) + H(+) + pyruvate + Thiamine diphosphate <=> CO(2) + 2-Hydroxyethyl-ThPP  (intracellular)
   Genes: SeAg_B0174 or SeAg_B0132 or SeAg_B0133 or SeAg_B4021 or SeAg_B4022 or SeAg_B4126 or SeAg_B4127 or SeAg_B0175 or SeAg_B0176 or MetaCyc_GH9O_188_MONOMER or MetaCyc_GH9O_2586_MONOMER

5. ATP:oxaloacetate carboxy-lyase (transphosphorylating;phosphoenolpyruvate-forming) (MNXR4383_i), EC 4.1.1.49
   CO(2) + ADP + phosphoenolpyruvate <=> ATP + oxaloacetate  (intracellular)
   Genes: SeAg_B3701 or SeAg_B4360 or MetaCyc_GH9O_4345_MONOMER or MetaCyc_GH9O_5094_MONOMER

6. (S)-malate:NAD+ oxidoreductase (MNXR3464_i), EC 1.1.1.299, 1.1.1.37, 1.1.1.38
   H(+) + NADH(2-) + oxaloacetate <=> NAD(+) + (S)-malate  (intracellular)
   Genes: SeAg_B3550

7. (S)-malate hydro-lyase (fumarate-forming) (MNXR2338_i), EC 4.2.1.2
   H2O + fumarate(2-) <=> (S)-malate  (intracellular)
   Genes: SeAg_B0797 or SeAg_B0798 or SeAg_B1705 or SeAg_B1706 or SeAg_B4564 or MetaCyc_GH9O_1847_MONOMER or MetaCyc_GH9O_2758_MONOMER

8. (S)-malate:NAD+ oxidoreductase (decarboxylating) (MNXR3470_i), EC 1.1.1.38, 1.1.1.39, 1.1.1.40, 4.1.1.3
   NAD(+) + (S)-malate <=> NADH(2-) + CO(2) + pyruvate  (intracellular)
   Genes: SeAg_B1599 or SeAg_B2616 or MetaCyc_GH9O_479_MONOMER or MetaCyc_GH9O_1730_MONOMER or MetaCyc_GH9O_4175_MONOMER

9. phosphate:oxaloacetate carboxy-lyase (adding phosphate;phosphoenolpyruvate-forming) (MNXR4381_i), EC 4.1.1.31
   H(+) + oxaloacetate + phosphate <=> CO(2) + H2O + phosphoenolpyruvate  (intracellular)
   Genes: SeAg_B4360 or SeAg_B3701

10. oxaloacetate carboxy-lyase (pyruvate-forming) (MNXR3932_i), EC 1.1.1.38, 1.1.1.40, 4.1.1.-, 4.1.1.3
   H(+) + oxaloacetate <=> CO(2) + pyruvate  (intracellular)
   Genes: SeAg_B0061 or SeAg_B0062 or SeAg_B0063 or SeAg_B0802 or SeAg_B0804 or SeAg_B3542 or SeAg_B3543 or SeAg_B3544 or MetaCyc_GH9O_65_MONOMER or MetaCyc_GH9O_66_MONOMER or MetaCyc_GH9O_2752_MONOMER or MetaCyc_GH9O_2753_MONOMER or MetaCyc_GH9O_4168_MONOMER or MetaCyc_GH9O_4169_MONOMER

11. (S)-Malate:NADP+ oxidoreductase(oxaloacetate-decarboxylating) (MNXR3471_i), EC 1.1.1.38, 1.1.1.39, 1.1.1.40, 4.1.1.3
   CO(2) + pyruvate + NADPH <=> NADP(+) + (S)-malate  (intracellular)
   Genes: SeAg_B2616 or MetaCyc_GH9O_479_MONOMER or MetaCyc_GH9O_1730_MONOMER or MetaCyc_GH9O_4175_MONOMER

12. acetyl-CoA:glyoxylate C-acetyltransferase (thioester-hydrolysing, carboxymethyl-forming) (MNXR3388_i), EC 2.3.3.9, 4.1.3.2
   H2O + acetyl-CoA(4-) + glyoxylate <=> H(+) + CoA + (S)-malate  (intracellular)
   Genes: SeAg_B4429 or MetaCyc_GH9O_5165_MONOMER

13. (S)-Lactate:oxaloacetate oxidoreductase (MNXR6946_i), EC 1.1.99.7
   pyruvate + (S)-malate <=> (S)-lactate + oxaloacetate  (intracellular)
   Genes: SeAg_B3911

14. (S)-Lactate:ferricytochrome-c 2-oxidoreductase (MNXR3190_i), EC 1.1.2.3
   2 H(+) + pyruvate + 2 ferrocytochrome c <=> (S)-lactate + 2 ferricytochrome c  (intracellular)
   Genes: SeAg_B3911

15. (S)-Lactate:NAD+ oxidoreductase (MNXR3215_i), EC 1.1.1.27
   H(+) + NADH(2-) + pyruvate <=> (S)-lactate + NAD(+)  (intracellular)
   Genes: SeAg_B3911 or MetaCyc_GH9O_4579_MONOMER

16. (S)-lactaldehyde:NAD+ oxidoreductase (MNXR3204_i), EC 1.2.1.-, 1.2.1.21, 1.2.1.22
   H2O + (S)-lactaldehyde + NAD(+) <=> 2 H(+) + NADH(2-) + (S)-lactate  (intracellular)
   Genes: MetaCyc_GH9O_3459_MONOMER

17. enzyme N6-(dihydrolipoyl)lysine:NAD+ oxidoreductase (MNXR60456_i), EC 1.8.1.4
   H(+) + NADH(2-) + Enzyme N6-(lipoyl)lysine <=> dihydrolipoylprotein + NAD(+)  (intracellular)
   Genes: SeAg_B0176 or SeAg_B0769 or SeAg_B0770 or SeAg_B0174 or SeAg_B0175

18. acetaldehyde:NAD+ oxidoreductase (CoA-acetylating) (MNXR353_i), EC 1.2.1.10
   H(+) + NADH(2-) + acetyl-CoA(4-) <=> CoA + acetaldehyde + NAD(+)  (intracellular)
   Genes: SeAg_B1396 or SeAg_B2608 or MetaCyc_GH9O_1491_MONOMER

19. Acetaldehyde:NAD+ oxidoreductase (MNXR657_i), EC 1.17.1.4, 1.2.1.18, 1.2.1.19, 1.2.1.21, 1.2.1.22, 1.2.1.24, 1.2.1.28, 1.2.1.3, 1.2.1.31, 1.2.1.32, 1.2.1.36, 1.2.1.39, 1.2.1.41, 1.2.1.46, 1.2.1.47, 1.2.1.48, 1.2.1.5, 1.2.1.69, 1.2.1.8, 1.5.1.12
   H2O + acetaldehyde + NAD(+) <=> 2 H(+) + NADH(2-) + acetate  (intracellular)

20. ATP:acetate phosphotransferase (MNXR390_i), EC 2.7.2.1, 2.7.2.15
   acetyl phosphate(2-) + ADP <=> acetate + ATP  (intracellular)
   Genes: SeAg_B2180 or SeAg_B2478 or MetaCyc_GH9O_635_MONOMER or MetaCyc_GH9O_4035_MONOMER

21. pyruvate:ubiquinone oxidoreductase (MNXR35807_i), EC 1.2.5.1
   H2O + pyruvate + Ubiquinone <=> CO(2) + acetate + Ubiquinol  (intracellular)
   Genes: SeAg_B0935

22. ATP:acetate adenylyltransferase (MNXR56306_i), EC 6.2.1.1
   H(+) + acetate + ATP <=> diphosphate(3-) + acetyl AMP  (intracellular)
   Genes: SeAg_B4535

23. acetyl adenylate:CoA acetyltransferase (MNXR56276_i), EC 6.2.1.1
   H(+) + AMP + acetyl-CoA(4-) <=> CoA + acetyl AMP  (intracellular)
   Genes: SeAg_B4535

24. diphosphate:acetate phosphotransferase (MNXR8294_i), EC 2.7.2.12
   acetyl phosphate(2-) + phosphate <=> diphosphate(3-) + acetate  (intracellular)
   Genes: SeAg_B2180 or SeAg_B2478

25. Acetyl phosphate phosphohydrolase (MNXR461_i), EC 3.6.1.7
   H2O + acetyl phosphate(2-) <=> H(+) + acetate + phosphate  (intracellular)
   Genes: SeAg_B1041

26. Acetate:CoA ligase (ADP-forming) (MNXR9724_i), EC 6.2.1.13
   CoA + acetate + ATP <=> acetyl-CoA(4-) + ADP + phosphate  (intracellular)
   Genes: SeAg_B4535 or MetaCyc_GH9O_5259_MONOMER

27. acetyl-CoA:3-methyl-2-oxobutanoate C-acetyltransferase (thioester-hydrolysing, carboxymethyl-forming) (MNXR3135_i), EC 2.3.3.13, 4.1.3.12
   H2O + acetyl-CoA(4-) + 3-methyl-2-oxobutanoate <=> H(+) + CoA + (2S)-2-isopropylmalate(2-)  (intracellular)
   Genes: SeAg_B0129 or MetaCyc_GH9O_142_MONOMER

28. acetyl-CoA:phosphate acetyltransferase (MNXR4502_i), EC 2.3.1.8
   CoA + acetyl phosphate(2-) <=> acetyl-CoA(4-) + phosphate  (intracellular)
   Genes: SeAg_B2479 or SeAg_B2611 or MetaCyc_GH9O_484_MONOMER or MetaCyc_GH9O_634_MONOMER

29. Acetyl-CoA:formate C-acetyltransferase (MNXR4175_i), EC 1.97.1.4, 2.3.1.54
   CoA + pyruvate <=> acetyl-CoA(4-) + formate  (intracellular)
   Genes: SeAg_B0884 or SeAg_B0978 or SeAg_B3429 or SeAg_B0174 or SeAg_B0175 or SeAg_B0176 or MetaCyc_GH9O_5087_MONOMER

30. Acetyl-CoA:carbon-dioxide ligase (ADP-forming) (MNXR358_i), EC 6.4.1.2
   H(+) + malonyl-CoA(5-) + ADP + phosphate <=> acetyl-CoA(4-) + ATP + bicarbonate  (intracellular)
   Genes: SeAg_B0273 or SeAg_B2508 or SeAg_B3570 or SeAg_B3571

31. Pyruvate:carbon-dioxide ligase (ADP-forming) (MNXR4112_i), EC 6.4.1.1
   pyruvate + ATP + bicarbonate <=> H(+) + oxaloacetate + ADP + phosphate  (intracellular)
   Genes: SeAg_B0061 or SeAg_B0062 or SeAg_B0063 or SeAg_B0802 or SeAg_B0804 or SeAg_B3542 or SeAg_B3543 or SeAg_B3544

32. GTP:oxaloacetate carboxy-lyase (adding GTP;phosphoenolpyruvate-forming) (MNXR55831_i), EC 4.1.1.32
   H(+) + oxaloacetate + GTP <=> CO(2) + GDP(2-) + phosphoenolpyruvate  (intracellular)
   Genes: SeAg_B3701 or SeAg_B4360 or MetaCyc_GH9O_4345_MONOMER or MetaCyc_GH9O_5094_MONOMER

33. pyruvate:ferredoxin 2-oxidoreductase (CoA-acetylating) (MNXR56605_i), EC 1.2.7.-, 1.2.7.1
   H(+) + CO(2) + reduced ferredoxin + acetyl-CoA(4-) <=> CoA + oxidized ferredoxin + pyruvate  (intracellular)
   Genes: SeAg_B0174 or SeAg_B0175 or SeAg_B0176 or SeAg_B0884 or SeAg_B0978 or SeAg_B3429 or SeAg_B1505

34. ATP:pyruvate 2-O-phosphotransferase (MNXR4545_i), EC 2.7.1.40
   pyruvate + ATP <=> H(+) + ADP + phosphoenolpyruvate  (intracellular)
   Genes: SeAg_B1236 or SeAg_B1793 or SeAg_B2678 or SeAg_B1823 or MetaCyc_GH9O_1276_MONOMER or MetaCyc_GH9O_1948_MONOMER

35. ATP:pyruvate,water phosphotransferase (MNXR4414_i), EC 2.7.9.2
   H2O + pyruvate + ATP <=> 2 H(+) + AMP + phosphoenolpyruvate + phosphate  (intracellular)
   Genes: SeAg_B1823 or SeAg_B1236 or SeAg_B1793 or MetaCyc_GH9O_1982_MONOMER

36. NTP:pyruvate O2-phosphotransferase (MNXR15015_i), EC 2.7.1.40
   pyruvate + ribonucleoside triphosphate <=> ribonucleoside diphosphate + phosphoenolpyruvate  (intracellular)
   Genes: SeAg_B1236 or SeAg_B1793 or SeAg_B1823

37. ITP:oxaloacetate carboxy-lyase (adding ITP; phosphoenolpyruvate-forming) (MNXR57656_i), EC 4.1.1.32, 4.1.1.49
   H(+) + CO(2) + phosphoenolpyruvate + IDP <=> ITP(3-) + oxaloacetate  (intracellular)
   Genes: SeAg_B3701 or SeAg_B4360

38. (S)-malate:NADP+ oxidoreductase (MNXR3468_i), EC 1.1.1.299, 1.1.1.82
   H(+) + oxaloacetate + NADPH <=> NADP(+) + (S)-malate  (intracellular)
   Genes: SeAg_B3550 or MetaCyc_GH9O_1730_MONOMER or MetaCyc_GH9O_4175_MONOMER

39. diphosphate:oxaloacetate carboxy-lyase (transphosphorylating;phosphoenolpyruvate-forming) (MNXR6073_i), EC 4.1.1.38
   CO(2) + phosphoenolpyruvate + phosphate <=> diphosphate(3-) + oxaloacetate  (intracellular)
   Genes: MetaCyc_GH9O_4345_MONOMER or MetaCyc_GH9O_5094_MONOMER

40. (R)-Lactate:NAD+ oxidoreductase (MNXR3212_i), EC 1.1.1.28
   H(+) + NADH(2-) + pyruvate <=> (R)-lactate + NAD(+)  (intracellular)
   Genes: SeAg_B1509 or SeAg_B2312 or MetaCyc_GH9O_850_MONOMER or MetaCyc_GH9O_1622_MONOMER

41. (R)-S-Lactoylglutathione hydrolase (MNXR2772_i), EC 3.1.2.6
   H(+) + (R)-lactate + glutathione <=> (R)-S-lactoylglutathionate(1-) + H2O  (intracellular)
   Genes: SeAg_B0305 or MetaCyc_GH9O_3345_MONOMER

42. (R)-S-Lactoylglutathione methylglyoxal-lyase (isomerizing) (MNXR3231_i), EC 4.4.1.5
   methylglyoxal + glutathione <=> (R)-S-lactoylglutathionate(1-)  (intracellular)
   Genes: SeAg_B1739 or MetaCyc_GH9O_1883_MONOMER

43. (R)-Lactaldehyde:NAD+ oxidoreductase (MNXR646_i), EC 1.1.1.21, 1.1.1.78, 1.1.1.79
   H(+) + NADH(2-) + methylglyoxal <=> NAD(+) + (R)-lactaldehyde  (intracellular)
   Genes: SeAg_B2056

44. Succinate:ubiquinone oxidoreductase (MNXR35686_i), EC 1.3.5.1
   succinate(2-) + Ubiquinone <=> Ubiquinol + fumarate(2-)  (intracellular)
   Genes: SeAg_B0765 or SeAg_B0766 or SeAg_B0767 or SeAg_B0768 or SeAg_B4618 or SeAg_B4619 or SeAg_B4620 or SeAg_B4621